Fatty acid activation in an organism or community that the file does not name
Subsystem of SRR9222274.asm1 (Gibbons-Lab/2021_microbiome_course_data), a genome-scale metabolic model of an organism or community that the file does not name. It holds 5 reactions and 2 genes.
The model file names no subsystems; reactions are grouped by the subsystem or pathway that their identifiers have in BiGG, VMH, KEGG or MetaCyc, so a group may be only a fragment of its pathway.

reaction | equation | compartment | EC | gene rule | PMID
FACOAL160: Fatty acid  CoA ligase  hexadecanoate | ATP + CoA + Hexadecanoate (n-C16:0) -> AMP + Palmitoyl-CoA (n-C16:0CoA) + Diphosphate | cytosol | 6.2.1.3 | k141_23_21 or k141_83_49 | -
FACOAL161: Fatty acid  CoA ligase  hexadecenoate | ATP + CoA + Hexadecenoate (n-C16:1) -> AMP + Hexadecenoyl-CoA (n-C16:1CoA) + Diphosphate | cytosol | - | k141_23_21 or k141_83_49 | -
FACOAL180: Fatty acid  CoA ligase  octadecanoate | ATP + CoA + Octadecanoate (n-C18:0) -> AMP + Diphosphate + Stearoyl-CoA (n-C18:0CoA) | cytosol | 6.2.1.3 | k141_23_21 or k141_83_49 | -
FACOAL181: Fatty acid  CoA ligase  octadecenoate | ATP + CoA + Octadecenoate (n-C18:1) -> AMP + Octadecenoyl-CoA (n-C18:1CoA) + Diphosphate | cytosol | - | k141_23_21 or k141_83_49 | -
FACOAL80: Fatty-acid--CoA ligase (octanoate) | ATP + CoA + Octanoate (n-C8:0) -> AMP + Octanoyl-CoA (n-C8:0CoA) + Diphosphate | cytosol | 6.2.1.3 | k141_23_21 or k141_83_49 | -

Genes: k141_23_21, k141_83_49